De Novo Triacylglycerol Biosynthesis TG(i-21:0/i-13:0/12:0) (SMP0041260, PW042164)

Organism: Homo sapiens
Category: Metabolic

Summary:
A triglyceride (TG, triacylglycerol, TAG, or triacylglyceride) is an ester derived from glycerol and three fatty acids. Triglycerides are the main constituents of body fat in humans and other animals, as well as vegetable fat. They are also present in the blood to enable the bidirectional transference of adipose fat and blood glucose from the liver, and are a major component of human skin oils. (Wikipedia) De novo biosynthesis of triglycerides is also known as the phosphatidic acid pathway, and it is mainly associated with the liver and adipose tissue. All membrane-localized enzymes are coloured dark green in the image. First, dihydroxyacetone phosphate (or glycerone phosphate) from glycolysis is used by the cytosolic enzyme glycerol-3-phosphate dehydrogenase [NAD(+)] to synthesize sn-glycerol 3-phosphate. Second, the mitochondrial outer membrane enzyme glycerol-3-phosphate acyltransferase esterifies an acyl-group to the sn-1 position of sn-glycerol 3-phosphate to form 1-acyl-sn-glycerol 3-phosphate (lysophosphatidic acid or LPA). The next three steps are localized to the endoplasmic reticulum membrane. The enzyme 1-acyl-sn-glycerol-3-phosphate acyltransferase converts LPA into phosphatidic acid (1,2-diacyl-sn-glycerol 3-phosphate) by esterifying an acyl-group to the sn-2 position of the glycerol backbone. Next, magnesium-dependent phosphatidate phosphatase catalyzes the conversion of phosphatidic acid into diacylglycerol. Last, the enzyme diacylglycerol O-acyltransferase synthesizes triacylglycerol from diacylglycerol and a fatty acyl-CoA.

Proteins:
Glycerol-3-phosphate acyltransferase 1, mitochondrial (GPAM, Q9HCL2); Glycerol-3-phosphate dehydrogenase [NAD(+)], cytoplasmic (GPD1, P21695); 1-acyl-sn-glycerol-3-phosphate acyltransferase alpha (AGPAT1, Q99943); Diacylglycerol O-acyltransferase 1 (DGAT1, O75907); Phosphatidate phosphatase LPIN1 (LPIN1, Q14693)

Metabolites:
Coenzyme A; DG(i-21:0/i-13:0/0:0); Dihydroxyacetone phosphate; Glycerol 3-phosphate; Hydrogen Ion; Isoheneicosanoyl-CoA; Isotridecanoyl-CoA; LPA(i-21:0/0:0); Lauroyl-CoA; NAD; NADH; PA(i-21:0/i-13:0); Phosphate; TG(i-21:0/i-13:0/12:0); Water

Steps:
1. NADH + Dihydroxyacetone phosphate + Hydrogen Ion => NAD + Glycerol 3-phosphate; enzyme: Glycerol-3-phosphate dehydrogenase [NAD(+)], cytoplasmic (GPD1)
2. Isoheneicosanoyl-CoA + Glycerol 3-phosphate => Coenzyme A + LPA(i-21:0/0:0); enzyme: Glycerol-3-phosphate acyltransferase 1, mitochondrial (GPAM)
3. LPA(i-21:0/0:0) + Isotridecanoyl-CoA => Coenzyme A + PA(i-21:0/i-13:0); enzyme: 1-acyl-sn-glycerol-3-phosphate acyltransferase alpha (AGPAT1)
4. PA(i-21:0/i-13:0) + Water => DG(i-21:0/i-13:0/0:0) + Phosphate; enzyme: Phosphatidate phosphatase LPIN1 (LPIN1)
5. Lauroyl-CoA + DG(i-21:0/i-13:0/0:0) => Coenzyme A + TG(i-21:0/i-13:0/12:0); enzyme: Diacylglycerol O-acyltransferase 1 (DGAT1)

Linked pathways:
Glycolysis via Dihydroxyacetone phosphate

References:
PMID 18238778, PMID 21873652, PMID 16214399, PMID 8944226, PMID 24549054, PMID 7772607, PMID 14702039, PMID 17974005